Cardiolipin Biosynthesis CL(8:0/11:0/i-15:0/17:0) (SMP0226867)

Organism: Homo sapiens
Category: Metabolite Pathway / Metabolic

Description:
Cardiolipin (CL) is an important component of the inner mitochondrial membrane where it constitutes about 20% of the total lipid composition. It is essential for the optimal function of numerous enzymes that are involved in mitochondrial energy metabolism (Wikipedia). Cardiolipin biosynthesis occurs mainly in the mitochondria, but there also exists an alternative synthesis route for CDP-diacylglycerol that takes place in the endoplasmic reticulum. This second route may supplement this pathway. All membrane-localized enzymes are coloured dark green in the image. First, dihydroxyacetone phosphate (or glycerone phosphate) from glycolysis is used by the cytosolic enzyme glycerol-3-phosphate dehydrogenase [NAD(+)] to synthesize sn-glycerol 3-phosphate. Second, the mitochondrial outer membrane enzyme glycerol-3-phosphate acyltransferase esterifies an acyl-group to the sn-1 position of sn-glycerol 3-phosphate to form 1-acyl-sn-glycerol 3-phosphate (lysophosphatidic acid or LPA). Third, the enzyme 1-acyl-sn-glycerol-3-phosphate acyltransferase converts LPA into phosphatidic acid (PA or 1,2-diacyl-sn-glycerol 3-phosphate) by esterifying an acyl-group to the sn-2 position of the glycerol backbone. PA is then transferred to the inner mitochondrial membrane to continue cardiolipin synthesis. Fourth, magnesium-dependent phosphatidate cytidylyltransferase catalyzes the conversion of PA into CDP-diacylglycerol. Fifth, CDP-diacylglycerol--glycerol-3-phosphate 3-phosphatidyltransferase synthesizes phosphatidylglycerophosphate (PGP). Sixth, phosphatidylglycerophosphatase and protein-tyrosine phosphatase dephosphorylates PGP to form phosphatidylglycerol (PG). Last, cardiolipin synthase catalyzes the synthesis of cardiolipin by transferring a phosphatidyl group from a second CDP-diacylglycerol to PG. It requires a divalent metal cation cofactor.

Reactions among these elements:
1. Dihydroxyacetone phosphate + NADH => Glycerol 3-phosphate + NAD; enzyme: Glycerol-3-phosphate dehydrogenase [NAD(+)], cytoplasmic (GPD1)
2. Octanoyl-CoA + Glycerol 3-phosphate => Coenzyme A + LysoPA(8:0/0:0); enzyme: Glycerol-3-phosphate acyltransferase (GPAM)

Proteins:
Glycerol-3-phosphate dehydrogenase [NAD(+)], cytoplasmic (GPD1, P21695); 1-Acyl-sn-glycerol-3-phosphate acyltransferase epsilon (AGPAT5, Q9NUQ2); Phosphatidate cytidylyltransferase 2 (CDS2, O95674); CDP-diacylglycerol--glycerol-3-phosphate 3-phosphatidyltransferase, mitochondrial (PGS1, Q32NB8); Phosphatidylglycerophosphatase and protein-tyrosine phosphatase 1 (PTPMT1, Q8WUK0); Cardiolipin synthase (CRLS1, Q9UJA2); Glycerol-3-phosphate acyltransferase

Genes in the diagram:
GPAM

Metabolites:
Coenzyme A; Cytidine monophosphate; Cytidine triphosphate; Dihydroxyacetone phosphate; Glycerol 3-phosphate; Hydrogen Ion; LysoPA(8:0/0:0); NAD; NADH; Octanoyl-CoA; PG(16:0/16:0); Phosphate; Pyrophosphate; Undecanoyl-CoA; Water

References:
PMID 16678169, PMID 21173190, PMID 22409430, PMID 16460752, PMID 24549054, PMID 7772607, PMID 14702039, PMID 17974005